# Cardiolipin Biosynthesis CL(i-12:0/a-15:0/i-24:0/25:0) (SMP0544623)

Organism: Bos taurus
Category: Metabolite Pathway / Metabolic
Propagated by homology from SMP0363467

## Summary
Cardiolipin (CL) is an important component of the inner mitochondrial membrane where it constitutes about 20% of the total lipid composition. It is essential for the optimal function of numerous enzymes that are involved in mitochondrial energy metabolism (Wikipedia). Cardiolipin biosynthesis occurs mainly in the mitochondria, but there also exists an alternative synthesis route for CDP-diacylglycerol that takes place in the endoplasmic reticulum. This second route may supplement this pathway. All membrane-localized enzymes are coloured dark green in the image. First, dihydroxyacetone phosphate (or glycerone phosphate) from glycolysis is used by the cytosolic enzyme glycerol-3-phosphate dehydrogenase [NAD(+)] to synthesize sn-glycerol 3-phosphate. Second, the mitochondrial outer membrane enzyme glycerol-3-phosphate acyltransferase esterifies an acyl-group to the sn-1 position of sn-glycerol 3-phosphate to form 1-acyl-sn-glycerol 3-phosphate (lysophosphatidic acid or LPA). Third, the enzyme 1-acyl-sn-glycerol-3-phosphate acyltransferase converts LPA into phosphatidic acid (PA or 1,2-diacyl-sn-glycerol 3-phosphate) by esterifying an acyl-group to the sn-2 position of the glycerol backbone. PA is then transferred to the inner mitochondrial membrane to continue cardiolipin synthesis. Fourth, magnesium-dependent phosphatidate cytidylyltransferase catalyzes the conversion of PA into CDP-diacylglycerol. Fifth, CDP-diacylglycerol--glycerol-3-phosphate 3-phosphatidyltransferase synthesizes phosphatidylglycerophosphate (PGP). Sixth, phosphatidylglycerophosphatase and protein-tyrosine phosphatase dephosphorylates PGP to form phosphatidylglycerol (PG). Last, cardiolipin synthase catalyzes the synthesis of cardiolipin by transferring a phosphatidyl group from a second CDP-diacylglycerol to PG. It requires a divalent metal cation cofactor.

## Proteins
Glycerol-3-phosphate dehydrogenase [NAD(+)], cytoplasmic (GPD1, Q5EA88); Glycerol-3-phosphate dehydrogenase [NAD(+)], cytoplasmic (GPD1, Q2HJE6); Phosphatidate cytidylyltransferase 2 (CDS2, A0JNC1); CDP-diacylglycerol--glycerol-3-phosphate 3-phosphatidyltransferase, mitochondrial (PGS1, Q2KJ28); Glycerol-3-phosphate acyltransferase; 1-Acyl-sn-glycerol-3-phosphate acyltransferase epsilon; Phosphatidylglycerophosphatase and protein-tyrosine phosphatase 1; Cardiolipin synthase

## Genes in the diagram
GPAM, AGPAT4, PTPMT1, CRLS1

## Metabolites
Anteisopentadecanoyl-CoA; CDP-DG(i-12:0/a-15:0); Coenzyme A; Cytidine monophosphate; Cytidine triphosphate; Dihydroxyacetone phosphate; Glycerol 3-phosphate; Hydrogen Ion; Isododecanoyl-CoA; LysoPA(i-12:0/0:0); NAD; NADH; PA(i-12:0/a-15:0); PG(16:0/16:0); PGP(i-12:0/a-15:0); Phosphate; Pyrophosphate; Water

## Reactions among these elements
1. Dihydroxyacetone phosphate + NADH => Glycerol 3-phosphate + NAD; catalysed by Glycerol-3-phosphate dehydrogenase [NAD(+)], cytoplasmic (GPD1)
2. Isododecanoyl-CoA + Glycerol 3-phosphate => Coenzyme A + LysoPA(i-12:0/0:0); catalysed by Glycerol-3-phosphate acyltransferase
3. LysoPA(i-12:0/0:0) + Anteisopentadecanoyl-CoA => PA(i-12:0/a-15:0) + Coenzyme A; catalysed by 1-Acyl-sn-glycerol-3-phosphate acyltransferase epsilon
4. Cytidine triphosphate + PA(i-12:0/a-15:0) => Pyrophosphate + CDP-DG(i-12:0/a-15:0); catalysed by Phosphatidate cytidylyltransferase 2
5. CDP-DG(i-12:0/a-15:0) + Glycerol 3-phosphate => PGP(i-12:0/a-15:0) + Cytidine monophosphate; catalysed by CDP-diacylglycerol--glycerol-3-phosphate 3-phosphatidyltransferase, mitochondrial

## References
PMID 16305752, PMID 16276094, PMID 19393038